Butanoate metabolism - Pseudomonas aeruginosa LES431
KEGG pathway pael00650
Organism: Pseudomonas aeruginosa LES431 (Prokaryotes > Bacteria > other Gammaproteobacteria > Pseudomonas)
Derived from the reference map by orthology, which does not show that the pathway is active here.
Class: Metabolism > Carbohydrate metabolism

## Reactions
- Acetyl-CoA <=> Acetoacetyl-CoA. 2 Acetyl-CoA <=> CoA + Acetoacetyl-CoA (R00238, EC 2.3.1.9). Catalysed by acetyl-CoA C-acetyltransferase: T223_05155, T223_14070, T223_16965, T223_18375, T223_26465.
- Succinate <=> Fumarate. Quinone + Succinate <=> Hydroquinone + Fumarate (R02164, EC 1.3.5.1). Catalysed by succinate dehydrogenase flavoprotein subunit: sdhA (T223_19155); succinate dehydrogenase iron-sulfur subunit: sdhB (T223_19150); succinate dehydrogenase cytochrome b subunit: T223_19165.
- Butanoyl-CoA => Crotonoyl-CoA. Butanoyl-CoA + FAD <=> FADH2 + Crotonoyl-CoA (R01175, EC 1.3.8.1). Catalysed by butyryl-CoA dehydrogenase: T223_14075.
- Crotonoyl-CoA => Butanoyl-CoA. Butanoyl-CoA + NAD+ <=> Crotonoyl-CoA + NADH + H+ (R01171, EC 1.3.1.44). Catalysed by enoyl-[acyl-carrier protein] reductase / trans-2-enoyl-CoA reductase (NAD+): T223_10660.
- Crotonoyl-CoA <=> (S)-3-Hydroxybutanoyl-CoA. (S)-3-Hydroxybutanoyl-CoA <=> Crotonoyl-CoA + H2O (R03026, EC 4.2.1.17). Catalysed by enoyl-CoA hydratase: T223_07170, T223_18930; 3-hydroxyacyl-CoA dehydrogenase / enoyl-CoA hydratase / 3-hydroxybutyryl-CoA epimerase: T223_18370; 3-hydroxyacyl-CoA dehydrogenase / enoyl-CoA hydratase / 3-hydroxybutyryl-CoA epimerase / enoyl-CoA isomerase: fadB (T223_10335).
- (S)-3-Hydroxybutanoyl-CoA <=> Acetoacetyl-CoA. (S)-3-Hydroxybutanoyl-CoA + NAD+ <=> Acetoacetyl-CoA + NADH + H+ (R01975, EC 1.1.1.35). Catalysed by 3-hydroxyacyl-CoA dehydrogenase / enoyl-CoA hydratase / 3-hydroxybutyryl-CoA epimerase: T223_18370; 3-hydroxyacyl-CoA dehydrogenase / enoyl-CoA hydratase / 3-hydroxybutyryl-CoA epimerase / enoyl-CoA isomerase: fadB.
- (S)-3-Hydroxybutanoyl-CoA <=> Acetoacetyl-CoA. (S)-3-Hydroxybutanoyl-CoA + NADP+ <=> Acetoacetyl-CoA + NADPH + H+ (R01976, EC 1.1.1.157). Catalysed by 3-hydroxybutyryl-CoA dehydrogenase: T223_07175.
- (S)-3-Hydroxybutanoyl-CoA <=> (R)-3-Hydroxybutanoyl-CoA (R03276, EC 5.1.2.3). Catalysed by 3-hydroxyacyl-CoA dehydrogenase / enoyl-CoA hydratase / 3-hydroxybutyryl-CoA epimerase: T223_18370; 3-hydroxyacyl-CoA dehydrogenase / enoyl-CoA hydratase / 3-hydroxybutyryl-CoA epimerase / enoyl-CoA isomerase: fadB.
- (R)-3-Hydroxybutanoyl-CoA <=> Crotonoyl-CoA. (R)-3-Hydroxybutanoyl-CoA <=> Crotonoyl-CoA + H2O (R03027, EC 4.2.1.55). Catalysed by 3-hydroxybutyryl-CoA dehydratase: T223_08850.
- (R)-3-Hydroxybutanoyl-CoA <=> Poly-beta-hydroxybutyrate. n (R)-3-Hydroxybutanoyl-CoA <=> Poly-beta-hydroxybutyrate + n CoA (R04254, EC 2.3.1.304). Catalysed by poly[(R)-3-hydroxyalkanoate] polymerase subunit PhaC: T223_27860, T223_27870.
- 2-Hydroxyglutarate <=> 2-Hydroxyglutaryl-CoA. Acetyl-CoA + 2-Hydroxyglutarate <=> Acetate + 2-Hydroxyglutaryl-CoA (R04000, EC 2.8.3.12). Catalysed by glutaconate CoA-transferase, subunit A: T223_01120; glutaconate CoA-transferase, subunit B: T223_01125.
